L_lactis_310 (DriesClose/Validation-PaRMMoSaHN): methylglyoxal degradation V
Organism: an organism or community that the file does not name
4 reactions and 4 genes.

reaction | equation | compartment | EC | gene rule | PMID
rxn00145_c0: (S)-Lactate:ferricytochrome-c 2-oxidoreductase | 2 Cytochrome c3+ + L-Lactate → 2 H+ + Pyruvate + 2 Cytochrome c2+ | cytosol | 1.1.2.3 | MAHDIM_07150 | -
rxn04937_c0: lactaldehyde:NADP+ oxidoreductase | NADP + Lactaldehyde ⇌ H+ + NADPH + 2-Oxopropanal | cytosol | 1.1.1.283 | MAHDIM_01965 or MAHDIM_02315 or MAHDIM_10890 | -
rxn01618_c0: (S)-Lactaldehyde:NADP+ oxidoreductase | H+ + NADPH + 2-Oxopropanal → NADP + L-Lactaldehyde | cytosol | 1.1.1.283 | MAHDIM_01965 or MAHDIM_02315 or MAHDIM_10890 | -
rxn15660_c0: lactaldehyde:NADP+ oxidoreductase | NADP + D-Lactaldehyde ⇌ H+ + NADPH + 2-Oxopropanal | cytosol | 1.1.1.283 | MAHDIM_01965 or MAHDIM_02315 or MAHDIM_10890 | -